Ascorbate and aldarate metabolism in Gordonia bronchialis DSM 43247
Subsystem of KBase model GCF_000024785.1, a genome-scale metabolic model of Gordonia bronchialis DSM 43247. It holds 3 reactions and 2 genes.
The model file names no subsystems; reactions are grouped by the subsystem or pathway that their identifiers have in BiGG, VMH, KEGG or MetaCyc, so a group may be only a fragment of its pathway.

reaction | equation | compartment | EC | gene rule | PMID
rxn02279_c0: L-gulono-1,4-lactone:oxygen 2-oxidoreductase | O2 + L-Gulonolactone => H2O2 + L-xylo-Hexulonolactone | cytosol | 1.1.3.8 | GBRO_RS06310 | -
rxn00449_c0: rxn00449 | L-Ascorbate + H+ <=> L-xylo-Hexulonolactone | cytosol | 1.1.3.8 | GBRO_RS06310 | -
rxn01634_c0: 5-Dehydro-4-deoxy-D-glucarate hydro-lyase (decarboxylating) | H+ + 5-Dehydro-4-deoxy-D-glucarate => H2O + CO2 + 2,5-Dioxopentanoate | cytosol | 4.2.1.41 | GBRO_RS20860 | -

Genes: GBRO_RS06310, GBRO_RS20860